Fatty acid degradation in Vibrio parahaemolyticus BB22OP
Subsystem of Path2Models BMID000000142183, a genome-scale metabolic model of Vibrio parahaemolyticus BB22OP. It holds 28 reactions and 14 genes.
The model assigns no subsystems; reactions are grouped by the KEGG pathway of their KEGG reaction, so a group may be only a fragment of its pathway. Arrows are two-way because the pipeline did not curate directions.

1. Palmitoyl-CoA:oxygen 2-oxidoreductase, EC 1.3.3.6, 1.3.8.7, 1.3.8.8, 1.3.8.9, 1.3.99.-, 1.3.99.13, 1.3.99.3
   H(+) + palmitoyl-CoA + FAD ⇌ H(+) + FADH2 + (E)-hexadec-2-enoyl-CoA  (intracellular)
   Genes: VPBB_2105

2. (S)-3-Hydroxyhexadecanoyl-CoA hydro-lyase, EC 4.2.1.17, 4.2.1.74
   H2O + (E)-hexadec-2-enoyl-CoA ⇌ (S)-3-hydroxypalmitoyl-CoA  (intracellular)
   Genes: VPBB_0029 or VPBB_2026

3. (S)-3-Hydroxyhexadecanoyl-CoA:NAD+ oxidoreductase, EC 1.1.1.211, 1.1.1.35
   H(+) + NADH(2-) + 3-oxopalmitoyl-CoA(4-) ⇌ NAD(+) + (S)-3-hydroxypalmitoyl-CoA  (intracellular)
   Genes: VPBB_0029 or VPBB_2026

4. (S)-3-Hydroxybutanoyl-CoA:NAD+ oxidoreductase, EC 1.1.1.157, 1.1.1.211, 1.1.1.35
   H(+) + NADH(2-) + acetoacetyl-CoA(4-) ⇌ (S)-3-hydroxybutanoyl-CoA(4-) + NAD(+)  (intracellular)
   Genes: VPBB_0029 or VPBB_2026

5. (S)-3-Hydroxybutanoyl-CoA hydro-lyase, EC 4.2.1.-, 4.2.1.116, 4.2.1.17, 4.2.1.55
   H2O + crotonoyl-CoA(4-) ⇌ (S)-3-hydroxybutanoyl-CoA(4-)  (intracellular)
   Genes: VPBB_0029 or VPBB_2026

6. (S)-3-Hydroxybutanoyl-CoA 3-epimerase, EC 5.1.2.3
   (R)-3-hydroxybutanoyl-CoA(4-) ⇌ (S)-3-hydroxybutanoyl-CoA(4-)  (intracellular)
   Genes: VPBB_0029 or VPBB_2026

7. (S)-hydroxyhexanoyl-CoA:NAD+ oxidoreductase, EC 1.1.1.211, 1.1.1.35
   H(+) + NADH(2-) + 3-oxohexanoyl-CoA ⇌ (S)-3-hydroxyhexanoyl-CoA + NAD(+)  (intracellular)
   Genes: VPBB_0029 or VPBB_2026

8. (S)-Hydroxyhexanoyl-CoA hydro-lyase, EC 4.2.1.-, 4.2.1.17, 4.2.1.74
   H2O + trans-hex-2-enoyl-CoA ⇌ (S)-3-hydroxyhexanoyl-CoA  (intracellular)
   Genes: VPBB_0029 or VPBB_2026

9. (S)-hydroxyoctanoyl-CoA:NAD+ oxidoreductase, EC 1.1.1.211, 1.1.1.35
   H(+) + NADH(2-) + 3-oxooctanoyl-CoA ⇌ (S)-3-hydroxyoctanoyl-CoA + NAD(+)  (intracellular)
   Genes: VPBB_0029 or VPBB_2026

10. (S)-Hydroxyoctanoyl-CoA hydro-lyase, EC 4.2.1.17, 4.2.1.74
   H2O + trans-oct-2-enoyl-CoA ⇌ (S)-3-hydroxyoctanoyl-CoA  (intracellular)
   Genes: VPBB_0029 or VPBB_2026

11. (S)-hydroxydecanoyl-CoA:NAD+ oxidoreductase, EC 1.1.1.211, 1.1.1.35
   H(+) + NADH(2-) + 3-oxodecanoyl-CoA ⇌ (S)-3-hydroxydecanoyl-CoA + NAD(+)  (intracellular)
   Genes: VPBB_0029 or VPBB_2026

12. (S)-Hydroxydecanoyl-CoA hydro-lyase, EC 4.2.1.17, 4.2.1.74
   H2O + trans-dec-2-enoyl-CoA ⇌ (S)-3-hydroxydecanoyl-CoA  (intracellular)
   Genes: VPBB_0029 or VPBB_2026

13. (S)-3-hydroxydodecanoyl-CoA:NAD+ oxidoreductase, EC 1.1.1.211, 1.1.1.35
   H(+) + NADH(2-) + 3-oxolauroyl-CoA ⇌ (S)-3-hydroxylauroyl-CoA + NAD(+)  (intracellular)
   Genes: VPBB_0029 or VPBB_2026

14. (S)-3-Hydroxydodecanoyl-CoA hydro-lyase, EC 4.2.1.17, 4.2.1.74
   H2O + trans-dodec-2-enoyl-CoA(4-) ⇌ (S)-3-hydroxylauroyl-CoA  (intracellular)
   Genes: VPBB_0029 or VPBB_2026

15. primary_alcohol:NAD+ oxidoreductase, EC 1.1.1.1, 1.1.1.71
   H(+) + NADH(2-) + aldehyde ⇌ NAD(+) + a primary alcohol  (intracellular)
   Genes: VPBB_1956 or VPBB_A0064 or VPBB_A0513

16. (S)-3-Hydroxytetradecanoyl-CoA:NAD+ oxidoreductase, EC 1.1.1.211, 1.1.1.35
   H(+) + NADH(2-) + 3-oxotetradecanoyl-CoA ⇌ (S)-3-hydroxytetradecanoyl-CoA + NAD(+)  (intracellular)
   Genes: VPBB_0029 or VPBB_2026

17. (S)-3-Hydroxytetradecanoyl-CoA hydro-lyase, EC 4.2.1.17, 4.2.1.74
   H2O + trans-tetradec-2-enoyl-CoA ⇌ (S)-3-hydroxytetradecanoyl-CoA  (intracellular)
   Genes: VPBB_0029 or VPBB_2026

18. Aldehyde:NAD+ oxidoreductase, EC 1.2.1.3, 1.2.1.5
   H2O + aldehyde + NAD(+) ⇌ 2 H(+) + NADH(2-) + fatty acid anion  (intracellular)
   Genes: VPBB_1562

19. Tetradecanoyl-CoA:(acceptor) 2,3-oxidoreductase, EC 1.3.3.6, 1.3.8.7, 1.3.8.8, 1.3.8.9, 1.3.99.-, 1.3.99.13, 1.3.99.3
   H(+) + myristoyl-CoA(4-) + FAD ⇌ H(+) + FADH2 + trans-tetradec-2-enoyl-CoA  (intracellular)
   Genes: VPBB_2105

20. Lauroyl-CoA:(acceptor) 2,3-oxidoreductase, EC 1.3.3.6, 1.3.8.7, 1.3.8.8, 1.3.99.-, 1.3.99.13, 1.3.99.3
   H(+) + lauroyl-CoA(4-) + FAD ⇌ H(+) + FADH2 + trans-dodec-2-enoyl-CoA(4-)  (intracellular)
   Genes: VPBB_2105

21. Decanoyl-CoA:(acceptor) 2,3-oxidoreductase, EC 1.3.3.6, 1.3.8.7, 1.3.8.8, 1.3.99.-, 1.3.99.13, 1.3.99.3
   H(+) + FADH2 + trans-dec-2-enoyl-CoA ⇌ H(+) + decanoyl-CoA + FAD  (intracellular)
   Genes: VPBB_2105

22. Octanoyl-CoA:oxygen 2-oxidoreductase, EC 1.3.3.6, 1.3.8.7, 1.3.8.8, 1.3.99.-, 1.3.99.13, 1.3.99.3
   H(+) + octanoyl-CoA(4-) + FAD ⇌ H(+) + FADH2 + trans-oct-2-enoyl-CoA  (intracellular)
   Genes: VPBB_2105

23. Hexanoyl-CoA:(acceptor) 2,3-oxidoreductase, EC 1.3.3.6, 1.3.8.1, 1.3.8.7, 1.3.8.8, 1.3.99.-, 1.3.99.13, 1.3.99.2, 1.3.99.3
   H(+) + FADH2 + trans-hex-2-enoyl-CoA ⇌ H(+) + hexanoyl-CoA + FAD  (intracellular)
   Genes: VPBB_2105

24. Butanoyl-CoA:oxygen 2-oxidoreductase, EC 1.3.3.6, 1.3.8.1, 1.3.8.7, 1.3.99.-, 1.3.99.2, 1.3.99.3
   H(+) + crotonoyl-CoA(4-) + FADH2 ⇌ H(+) + butanoyl-CoA + FAD  (intracellular)
   Genes: VPBB_2105

25. butanoyl-CoA:acetyl-CoA C-butanoyltransferase, EC 2.3.1.155, 2.3.1.16, 2.3.1.9
   CoA + 3-oxohexanoyl-CoA ⇌ acetyl-CoA(4-) + butanoyl-CoA  (intracellular)
   Genes: VPBB_A0566 or VPBB_A1026 or VPBB_A1104

26. Acetyl-CoA:acetyl-CoA C-acetyltransferase, EC 2.3.1.16, 2.3.1.9
   CoA + acetoacetyl-CoA(4-) ⇌ 2 acetyl-CoA(4-)  (intracellular)
   Genes: VPBB_A0566 or VPBB_A1026 or VPBB_A1104

27. cis,cis-3,6-Dodecadienoyl-CoA delta3-cis-delta2-trans-isomerase, EC 5.3.3.8
   trans,cis-Lauro-2,6-dienoyl-CoA ⇌ cis,cis-3,6-Dodecadienoyl-CoA  (intracellular)
   Genes: VPBB_0029 or VPBB_2026

28. Palmitate:CoA ligase (AMP-forming), EC 6.2.1.12, 6.2.1.3
   diphosphate(3-) + AMP + palmitoyl-CoA ⇌ palmitate + CoA + ATP  (intracellular)
   Genes: VPBB_0359 or VPBB_0824 or VPBB_1804 or VPBB_A1052